Cardiolipin Biosynthesis CL(16:0/18:0/16:1(9Z)/18:2(9Z,12Z)) (SMP0693533)

Organism: Rattus norvegicus
Category: Metabolite Pathway / Metabolic
Propagated by homology from SMP0238034

Description:
Cardiolipin (CL) is an important component of the inner mitochondrial membrane where it constitutes about 20% of the total lipid composition. It is essential for the optimal function of numerous enzymes that are involved in mitochondrial energy metabolism (Wikipedia). Cardiolipin biosynthesis occurs mainly in the mitochondria, but there also exists an alternative synthesis route for CDP-diacylglycerol that takes place in the endoplasmic reticulum. This second route may supplement this pathway. All membrane-localized enzymes are coloured dark green in the image. First, dihydroxyacetone phosphate (or glycerone phosphate) from glycolysis is used by the cytosolic enzyme glycerol-3-phosphate dehydrogenase [NAD(+)] to synthesize sn-glycerol 3-phosphate. Second, the mitochondrial outer membrane enzyme glycerol-3-phosphate acyltransferase esterifies an acyl-group to the sn-1 position of sn-glycerol 3-phosphate to form 1-acyl-sn-glycerol 3-phosphate (lysophosphatidic acid or LPA). Third, the enzyme 1-acyl-sn-glycerol-3-phosphate acyltransferase converts LPA into phosphatidic acid (PA or 1,2-diacyl-sn-glycerol 3-phosphate) by esterifying an acyl-group to the sn-2 position of the glycerol backbone. PA is then transferred to the inner mitochondrial membrane to continue cardiolipin synthesis. Fourth, magnesium-dependent phosphatidate cytidylyltransferase catalyzes the conversion of PA into CDP-diacylglycerol. Fifth, CDP-diacylglycerol--glycerol-3-phosphate 3-phosphatidyltransferase synthesizes phosphatidylglycerophosphate (PGP). Sixth, phosphatidylglycerophosphatase and protein-tyrosine phosphatase dephosphorylates PGP to form phosphatidylglycerol (PG). Last, cardiolipin synthase catalyzes the synthesis of cardiolipin by transferring a phosphatidyl group from a second CDP-diacylglycerol to PG. It requires a divalent metal cation cofactor.

References:
PMID 15057822, PMID 22673903, PMID 15489334, PMID 15632090